G_Selenoamino acid metabolism in an organism or community that the file does not name
Subsystem of redball (asaldivar93/haematococcus_lacustris), a genome-scale metabolic model of an organism or community that the file does not name. It holds 18 reactions and 33 genes.

- O-Acetyl-L-serine + Selenide <-> Acetate + 2 H+ + Selenocysteine in the chloroplast. O3-Acetyl-L-serine acetate-lyase (adding hydrogen sulfide), chloroplast (EC 2.5.1.47), encoded by KAJ9505598.1 or KAJ9505689.1 or KAJ9512608.1 or KAJ9523838.1 or KAJ9525488.1 or KAJ9527273.1 or KAJ9530353.1 or KAJ9530802.1 or KAJ9505598.1 or KAJ9512608.1 or KAJ9525488.1 or KAJ9527273.1 or KAJ9530353.1 or KAJ9530802.1 or KAJ9505598.1 or KAJ9512608.1 or KAJ9525488.1 or KAJ9527273.1 or KAJ9530353.1 or KAJ9530802.1 or KAJ9505598.1 or KAJ9512608.1 or KAJ9525488.1 or KAJ9527273.1 or KAJ9530353.1 or KAJ9530802.1.
- O-Acetyl-L-homoserine + Selenocysteine -> Acetate + Selenocystathionine in the chloroplast. O-Acetylhomoserine succinate-lyase (adding cysteine), chloroplast (EC 2.5.1.48), encoded by KAJ9508625.1 or KAJ9512528.1 or KAJ9512847.1 or KAJ9513104.1 or KAJ9519956.1 or KAJ9520097.1.
- H2O + Selenocystathionine -> H+ + Ammonium + Pyruvate + Selenohomocysteine in the chloroplast. Selenocystathionine L-homocysteine-lyase (deaminating), chloroplast (EC 4.4.1.8), encoded by KAJ9508625.1 or KAJ9512528.1 or KAJ9512847.1 or KAJ9513104.1 or KAJ9520097.1.
- H+ + O-Phospho-L-homoserine + Selenocysteine -> Phosphate + Selenocystathionine in the chloroplast. O-Phosphorylhomoserine succinate-lyase (adding cysteine), chloroplast (EC 2.5.1), encoded by KAJ9508625.1 or KAJ9512528.1 or KAJ9512847.1 or KAJ9513104.1 or KAJ9519956.1 or KAJ9520097.1.
- Selenocysteine + O-Succinyl-L-homoserine -> Selenocystathionine + Succinate in the chloroplast. O-Succinyl-L-homoserine succinate-lyase (adding cysteine), chloroplast (EC 2.5.1.48), encoded by KAJ9508625.1 or KAJ9512528.1 or KAJ9512847.1 or KAJ9513104.1 or KAJ9519956.1 or KAJ9520097.1.
- H2O + Se-Adenosylselenohomocysteine <-> Adenosine + H+ + Selenohomocysteine in the cytoplasm. Se-Adenosylselenohomocysteine hydrolase (EC 3.3.1.1), encoded by KAJ9509118.1 or KAJ9509848.1 or KAJ9526643.1 or KAJ9527053.1 or KAJ9527531.1.
- 6 Reduced ferredoxin + 6 H+ + Selenite -> 6 Oxidized ferredoxin + 3 H2O + Selenide in the cytoplasm. Selenite:ferredoxin oxidoreductase, cytosol (EC 1.8.7.1), no gene assigned.
- O-Acetyl-L-serine + Selenide <-> Acetate + 2 H+ + Selenocysteine in the cytoplasm. O3-Acetyl-L-serine acetate-lyase (adding hydrogen sulfide), cytosol (EC 2.5.1.47), encoded by KAJ9515434.1 or KAJ9515563.1 or KAJ9525488.1 or KAJ9530353.1 or KAJ9530802.1 or KAJ9505598.1 or KAJ9505689.1 or KAJ9512608.1 or KAJ9523838.1 or KAJ9525488.1 or KAJ9527273.1 or KAJ9530353.1 or KAJ9530802.1 or KAJ9505598.1 or KAJ9512608.1 or KAJ9525488.1 or KAJ9527273.1 or KAJ9530353.1 or KAJ9530802.1 or KAJ9505598.1 or KAJ9512608.1 or KAJ9525488.1 or KAJ9527273.1 or KAJ9530353.1 or KAJ9530802.1 or KAJ9505598.1 or KAJ9512608.1 or KAJ9525488.1 or KAJ9527273.1 or KAJ9530353.1 or KAJ9530802.1.
- O-Acetyl-L-homoserine + Selenocysteine -> Acetate + Selenocystathionine in the cytoplasm. O-Acetylhomoserine succinate-lyase (adding cysteine), cytosol (EC 2.5.1.48), encoded by KAJ9508625.1 or KAJ9512528.1 or KAJ9512847.1 or KAJ9513104.1 or KAJ9519956.1 or KAJ9520097.1.
- H2O + Selenocystathionine -> H+ + Ammonium + Pyruvate + Selenohomocysteine in the cytoplasm. Selenocystathionine L-homocysteine-lyase (deaminating), cytosol (EC 4.4.1.8), encoded by KAJ9508625.1 or KAJ9512528.1 or KAJ9512847.1 or KAJ9513104.1 or KAJ9520097.1.
- H+ + O-Phospho-L-homoserine + Selenocysteine -> Phosphate + Selenocystathionine in the cytoplasm. O-Phosphorylhomoserine succinate-lyase (adding cysteine), cytosol (EC 2.5.1), encoded by KAJ9508625.1 or KAJ9512528.1 or KAJ9512847.1 or KAJ9513104.1 or KAJ9519956.1 or KAJ9520097.1.
- H+ + Pyridoxine phosphate + Selenocysteine -> L-Alanine + Pyridoxal phosphate + Selenide in the cytoplasm. Selenocysteine reductase, encoded by KAJ9529245.1 or KAJ9529558.1.
- Selenocysteine + O-Succinyl-L-homoserine -> Selenocystathionine + Succinate in the cytoplasm. O-Succinyl-L-homoserine succinate-lyase (adding cysteine), cytosol (EC 2.5.1.48), encoded by KAJ9508625.1 or KAJ9512528.1 or KAJ9512847.1 or KAJ9513104.1 or KAJ9519956.1 or KAJ9520097.1.
- 6 Reduced ferredoxin + 6 H+ + Selenite -> 6 Oxidized ferredoxin + 3 H2O + Selenide in the mitochondrion. Selenite:ferredoxin oxidoreductase, mitochondria (EC 1.8.7.1), no gene assigned.
- O-Acetyl-L-serine + Selenide <-> Acetate + 2 H+ + Selenocysteine in the mitochondrion. O3-Acetyl-L-serine acetate-lyase (adding hydrogen sulfide), mitochondria (EC 2.5.1.47), encoded by KAJ9505598.1 or KAJ9505689.1 or KAJ9512608.1 or KAJ9523838.1 or KAJ9525488.1 or KAJ9527273.1 or KAJ9530353.1 or KAJ9530802.1 or KAJ9505598.1 or KAJ9512608.1 or KAJ9525488.1 or KAJ9527273.1 or KAJ9530353.1 or KAJ9530802.1 or KAJ9505598.1 or KAJ9512608.1 or KAJ9525488.1 or KAJ9527273.1 or KAJ9530353.1 or KAJ9530802.1 or KAJ9505598.1 or KAJ9512608.1 or KAJ9525488.1 or KAJ9527273.1 or KAJ9530353.1 or KAJ9530802.1.
- ATP + H2O + Selenide -> AMP + 2 H+ + Phosphate + Selenophosphate in the mitochondrion. selenide, water dikinase (EC 2.7.9.3), no gene assigned.
- Selenophosphate + L-Seryl-tRNA(Sec) -> Phosphate + L-Selenocysteinyl-tRNA(Sec) in the mitochondrion. Selenocysteine synthase (EC 2.9.1.1), encoded by KAJ9528541.1 or KAJ9528725.1.
- ATP + L-Serine + tRNA(Sec) -> AMP + H+ + Diphosphate + L-Seryl-tRNA(Sec) in the mitochondrion. selenocysteine---tRNA ligase (EC 6.1.1.11), encoded by KAJ9507219.1 or KAJ9507443.1 or KAJ9508743.1 or KAJ9509098.1 or KAJ9509503.1 or KAJ9509704.1 or KAJ9510783.1 or KAJ9507219.1 or KAJ9507443.1 or KAJ9508743.1 or KAJ9508818.1 or KAJ9509098.1 or KAJ9509503.1 or KAJ9509704.1 or KAJ9510783.1.

Genes: KAJ9508625.1, KAJ9512528.1, KAJ9512847.1, KAJ9513104.1, KAJ9519956.1, KAJ9520097.1, KAJ9515434.1, KAJ9515563.1, KAJ9525488.1, KAJ9530353.1, KAJ9530802.1, KAJ9505598.1, KAJ9505689.1, KAJ9512608.1, KAJ9523838.1, KAJ9527273.1, KAJ9509118.1, KAJ9509848.1, KAJ9526643.1, KAJ9527053.1, KAJ9527531.1, KAJ9529245.1, KAJ9529558.1, KAJ9507219.1, KAJ9507443.1, KAJ9508743.1, KAJ9509098.1, KAJ9509503.1, KAJ9509704.1, KAJ9510783.1, KAJ9508818.1, KAJ9528541.1, KAJ9528725.1